A KEGG organism pathway
Organism: Rickettsia prowazekii RpGvF24 (Prokaryotes > Bacteria > Alphaproteobacteria > Rickettsia)
The steps and any description are KEGG's general ones. This genome's genes are matched to them by orthology.

Genes:
MA7_03605: endonuclease III [K10773; EC 3.2.2.-, 4.2.99.18]
MA7_01705: 3-methyladenine DNA glycosylase [K03652; EC 3.2.2.21]
MA7_04085: hypothetical protein [K21929; EC 3.2.2.27]
MA7_03240: exodeoxyribonuclease III [K01142; EC 3.1.11.2]
MA7_02525: single-stranded-DNA-specific exonuclease RecJ [K07462; EC 3.1.-.-]
ligA (MA7_03495): NAD-dependent DNA ligase LigA [K01972; EC 6.5.1.2]

Name of this pathway: Base excision repair - Rickettsia prowazekii RpGvF24
KEGG pathway rpv03410
Class: Genetic Information Processing > Replication and repair
